A KEGG organism pathway
Organism: Leguminivora glycinivorella (soybean pod borer) (Eukaryotes > Animals > Insects > Lepidoptera) (part 8 of 9)
Derived from the reference map by orthology, which does not show that the pathway is active here.

[Further reactions]
  Acylglycerone phosphate <=> O-Alkylglycerone phosphate. Acylglycerone phosphate + Long-chain alcohol <=> O-Alkylglycerone phosphate + Long-chain acid anion (R04311, EC 2.5.1.26). Catalysed by alkyldihydroxyacetonephosphate synthase: Agps (125233285).
  1-Alkyl-2-acetyl-sn-glycerol <=> 2-Acetyl-1-alkyl-sn-glycero-3-phosphocholine. CDP-choline + 1-Alkyl-2-acetyl-sn-glycerol <=> CMP + 2-Acetyl-1-alkyl-sn-glycero-3-phosphocholine (R04321, EC 2.7.8.2). Catalysed by choline/ethanolamine phosphotransferase: bbc.
  2-Acetyl-1-alkyl-sn-glycero-3-phosphocholine <=> 1-Organyl-2-lyso-sn-glycero-3-phosphocholine. Acetyl-CoA + 1-Organyl-2-lyso-sn-glycero-3-phosphocholine <=> CoA + 2-Acetyl-1-alkyl-sn-glycero-3-phosphocholine (R03437, EC 2.3.1.67). Catalysed by lysophosphatidylcholine acyltransferase / lyso-PAF acetyltransferase: LPCAT (125231794).
  1-Organyl-2-lyso-sn-glycero-3-phosphocholine <=> 1-Radyl-2-acyl-sn-glycero-3-phosphocholine. Acyl-CoA + 1-Organyl-2-lyso-sn-glycero-3-phosphocholine <=> CoA + 1-Radyl-2-acyl-sn-glycero-3-phosphocholine (R03438, EC 2.3.1.23). Catalysed by lysophosphatidylcholine acyltransferase / lyso-PAF acetyltransferase: LPCAT.
  1-Organyl-2-lyso-sn-glycero-3-phosphocholine <=> 1-Radyl-2-acyl-sn-glycero-3-phosphocholine. 1-Radyl-2-acyl-sn-glycero-3-phosphocholine + H2O <=> 1-Organyl-2-lyso-sn-glycero-3-phosphocholine + Carboxylate (R07387, EC 3.1.1.4). Catalysed by secretory phospholipase A2: 125226196, GXIVsPLA2, 125231396, 125236659, 125239909, 125240933; phospholipase B1, membrane-associated: 125224873; calcium-independent phospholipase A2: iPLA2-VIA.
  2-Acetyl-1-alkyl-sn-glycero-3-phosphocholine <=> 1-Organyl-2-lyso-sn-glycero-3-phosphocholine. 2-Acetyl-1-alkyl-sn-glycero-3-phosphocholine + H2O <=> 1-Organyl-2-lyso-sn-glycero-3-phosphocholine + Acetate (R04452, EC 3.1.1.47). Catalysed by platelet-activating factor acetylhydrolase IB subunit alpha: 125230154; platelet-activating factor acetylhydrolase IB subunit beta/gamma: Paf-AHalpha (125226981).
  1,2-Diacyl-sn-glycerol <=> Phosphatidate. ATP + 1,2-Diacyl-sn-glycerol <=> ADP + Phosphatidate (R02240, EC 2.7.1.107). Catalysed by diacylglycerol kinase (ATP): 125228633, Dgkepsilon (125233407), 125237949, Dgk (125238684), 125240812.
  N-Acetyl-D-glucosamine 6-phosphate <=> D-Glucosamine 6-phosphate. N-Acetyl-D-glucosamine 6-phosphate + H2O <=> D-Glucosamine 6-phosphate + Acetate (R02059, EC 3.5.1.25). Catalysed by N-acetylglucosamine-6-phosphate deacetylase: 125229022.
  cis-4-Hydroxy-D-proline <=> 1-Pyrroline-4-hydroxy-2-carboxylate. cis-4-Hydroxy-D-proline + Oxygen <=> 1-Pyrroline-4-hydroxy-2-carboxylate + Hydrogen peroxide (R04221, EC 1.4.3.3). Catalysed by D-amino-acid oxidase: Daao2.
  3-(Methylthio)propanoate <=> 1,2-Dihydroxy-5-(methylthio)pent-1-en-3-one. 1,2-Dihydroxy-5-(methylthio)pent-1-en-3-one + Oxygen <=> 3-(Methylthio)propanoate + Formate + CO (R07363, EC 1.13.11.53). Catalysed by 1,2-dihydroxy-3-keto-5-methylthiopentene dioxygenase: Adi1.
  Phytic acid <=> 1-Diphosinositol pentakisphosphate. ATP + Phytic acid <=> ADP + 1-Diphosinositol pentakisphosphate (R05799, EC 2.7.4.24). Catalysed by inositol-hexakisphosphate/diphosphoinositol-pentakisphosphate 1-kinase: l(1)G0196 (125227907).
  1-Diphosinositol pentakisphosphate <=> 1D-myo-Inositol 1,5-bis(diphosphate) 2,3,4,6-tetrakisphosphate. ATP + 1-Diphosinositol pentakisphosphate <=> ADP + 1D-myo-Inositol 1,5-bis(diphosphate) 2,3,4,6-tetrakisphosphate (R10548, EC 2.7.4.21). Catalysed by inositol-hexakisphosphate 5-kinase: Ip6k (125230161).
  Phytic acid <=> 5-PP-InsP5. ATP + Phytic acid <=> ADP + 5-PP-InsP5 (R09087, EC 2.7.4.21). Catalysed by inositol-hexakisphosphate 5-kinase: Ip6k.
  5-PP-InsP5 <=> 1D-myo-Inositol 1,5-bis(diphosphate) 2,3,4,6-tetrakisphosphate. ATP + 5-PP-InsP5 <=> ADP + 1D-myo-Inositol 1,5-bis(diphosphate) 2,3,4,6-tetrakisphosphate (R08964, EC 2.7.4.24). Catalysed by inositol-hexakisphosphate/diphosphoinositol-pentakisphosphate 1-kinase: l(1)G0196.
  1-Acylglycerol <=> 1-Acyl-sn-glycerol 3-phosphate. ATP + 1-Acylglycerol <=> ADP + 1-Acyl-sn-glycerol 3-phosphate (R02757, EC 2.7.1.94). Catalysed by acylglycerol kinase: Mulk (125224906).
  1-Acylglycerol <=> 1,2-Diacyl-sn-glycerol. Acyl-CoA + 1-Acylglycerol <=> CoA + 1,2-Diacyl-sn-glycerol (R03755, EC 2.3.1.22). Catalysed by 2-acylglycerol O-acyltransferase 2: 125224815.
  1-Acylglycerol <=> 1,2-Diacyl-sn-glycerol. 2,3-Dehydroacyl-CoA + 1-Acylglycerol <=> CoA + 1,2-Diacyl-sn-glycerol (R03756, EC 2.3.1.22). Catalysed by 2-acylglycerol O-acyltransferase 2: 125224815.
  Globotriaosylceramide <=> Globoside. H2O + Globoside <=> N-Acetyl-D-galactosamine + Globotriaosylceramide (R05963, EC 3.2.1.52). Catalysed by hexosaminidase: Hexo1, Hexo2, 125233306, 125234806.
  Globoside <=> IV4-alpha-Gal-Gb4Cer. UDP-D-galactose + Globoside <=> UDP + IV4-alpha-Gal-Gb4Cer (R11376, EC 2.4.1.228). Catalysed by lactosylceramide 4-alpha-galactosyltransferase: 125233341, 125234958.
  NORint <=> NOR2 antigen. UDP-D-galactose + NORint <=> UDP + NOR2 antigen (R11377, EC 2.4.1.228). Catalysed by lactosylceramide 4-alpha-galactosyltransferase: 125233341, 125234958.
  GM2 <=> GM1. GM1 + H2O <=> GM2 + D-Galactose (R06010, EC 3.2.1.23). Catalysed by beta-galactosidase: 125228309.
  GM3 <=> GM2. GM2 + H2O <=> GM3 + N-Acetyl-D-galactosamine (R06004, EC 3.2.1.52). Catalysed by hexosaminidase: Hexo1, Hexo2, 125233306, 125234806.
  Phosphatidylethanolamine <=> Phosphatidate. Phosphatidylethanolamine + H2O <=> Ethanolamine + Phosphatidate (R02051, EC 3.1.4.4). Catalysed by phospholipase D1/2: Pld; phospholipase D3/4: 125229757.
  CDP-diacylglycerol <=> Phosphatidylglycerophosphate. CDP-diacylglycerol + sn-Glycerol 3-phosphate <=> CMP + Phosphatidylglycerophosphate (R01801, EC 2.7.8.5). Catalysed by CDP-diacylglycerol---glycerol-3-phosphate 3-phosphatidyltransferase: PGS1 (125233061).
  CDP-diacylglycerol + Phosphatidylglycerol <=> Cardiolipin. Phosphatidylglycerol + CDP-diacylglycerol <=> Cardiolipin + CMP (R02030, EC 2.7.8.41). Catalysed by cardiolipin synthase (CMP-forming): CLS (125232637).
  D-Glucose 6-phosphate <=> D-Glucose. ATP + D-Glucose <=> ADP + D-Glucose 6-phosphate (R00299, EC 2.7.1.1). Catalysed by hexokinase: Hex-A, 125237520.
  D-Glucose 6-phosphate <=> D-Glucose. D-Glucose 6-phosphate + H2O <=> D-Glucose + Orthophosphate (R00303, EC 3.1.3.9). Catalysed by glucose-6-phosphatase: G6P.
  D-Glucose 6-phosphate <=> D-Fructose 6-phosphate (R00771, EC 5.3.1.9). Catalysed by glucose-6-phosphate isomerase: Pgi.
  D-Glucose 6-phosphate <=> 1D-myo-Inositol 3-phosphate (R07324, EC 5.5.1.4). Catalysed by myo-inositol-1-phosphate synthase: Inos (125231048).
  D-Ornithine <=> 5-Amino-2-oxopentanoic acid. D-Ornithine + H2O + Oxygen <=> 5-Amino-2-oxopentanoic acid + Ammonia + Hydrogen peroxide (R02457, EC 1.4.3.3). Catalysed by D-amino-acid oxidase: Daao2.
  Lactosylceramide <=> Glucosylceramide. Lactosylceramide + H2O <=> Glucosylceramide + D-Galactose (R03355, EC 3.2.1.23). Catalysed by beta-galactosidase: 125228309.
  Lactosylceramide sulfate <=> Gangliotriaosylceramide-II3 sulfate. Gangliotriaosylceramide-II3 sulfate + H2O <=> Lactosylceramide sulfate + N-Acetyl-D-galactosamine (R12963, EC 3.2.1.52). Catalysed by hexosaminidase: Hexo1, Hexo2, 125233306, 125234806.
  Glutathione <=> Cys-Gly. Glutathione + H2O <=> Cys-Gly + L-Glutamate (R00494, EC 3.4.19.13). Catalysed by gamma-glutamyltranspeptidase / glutathione hydrolase: 125227085; gamma-glutamyltranspeptidase / glutathione hydrolase / leukotriene-C4 hydrolase: 125230142, 125230677.
  Cys-Gly <=> Glycine + L-Cysteine. Cys-Gly + H2O <=> L-Cysteine + Glycine (R00899, EC 3.4.11.1, 3.4.11.2). Catalysed by leucyl aminopeptidase: Dip-B (125239418); aminopeptidase N: 125224695, 125224696, 125224932, 125238310, 125242528, Apn2 (125242673), 125242735, superdeath (125242766); cytosol aminopeptidase: 125229890, S-Lap (125240970).
  Glutathione <=> (5-L-Glutamyl)-L-amino acid. Glutathione + L-Amino acid <=> Cys-Gly + (5-L-Glutamyl)-L-amino acid (R01262, EC 2.3.2.2). Catalysed by gamma-glutamyltranspeptidase / glutathione hydrolase: 125227085; gamma-glutamyltranspeptidase / glutathione hydrolase / leukotriene-C4 hydrolase: 125230142, 125230677.
  (5-L-Glutamyl)-L-amino acid <=> 5-Oxoproline. (5-L-Glutamyl)-L-amino acid <=> 5-Oxoproline + L-Amino acid (R03749, EC 4.3.2.9). Catalysed by gamma-glutamylcyclotransferase: 125225080, 125225290, 125225719.
  Glutathione <=> R-S-Glutathione. RX + Glutathione <=> Halide + R-S-Glutathione (R03522, EC 2.5.1.18). Catalysed by glutathione S-transferase: 125226518, GSTt1 (125230576), 125230820, GSTo1 (125231672), GSTo2 (125231752), GSTe6 (125233876), 125234590, 125234777, 125234965, 125236621, GSTd1 (125237328), 125237673, 125238244, GSTo3 (125239902), gfzf (125240567); prostaglandin-H2 D-isomerase / glutathione transferase: 125230923, 125231201, 125236881.
  R-S-Glutathione <=> R-S-Cysteinylglycine. R-S-Glutathione + H2O <=> R-S-Cysteinylglycine + L-Glutamate (R03916, EC 2.3.2.2). Catalysed by gamma-glutamyltranspeptidase / glutathione hydrolase: 125227085; gamma-glutamyltranspeptidase / glutathione hydrolase / leukotriene-C4 hydrolase: 125230142, 125230677.
  R-S-Cysteinylglycine <=> S-Substituted L-cysteine. R-S-Cysteinylglycine + H2O <=> S-Substituted L-cysteine + Glycine (R04951, EC 3.4.11.1, 3.4.11.2). Catalysed by leucyl aminopeptidase: Dip-B; aminopeptidase N: 125224695, 125224696, 125224932, 125238310, 125242528, Apn2, 125242735, superdeath; cytosol aminopeptidase: 125229890, S-Lap.
  Glutathione <=> 5-Oxoproline + Cys-Gly. Glutathione <=> Cys-Gly + 5-Oxoproline (R11861, EC 4.3.2.7). Catalysed by glutathione-specific gamma-glutamylcyclotransferase: 125230104, 125230155.
  Glutathione disulfide <=> Glutathione. Insulin + 2 Glutathione <=> Reduced insulin + Glutathione disulfide (R02824, EC 1.8.4.2). Catalysed by protein-disulfide reductase (glutathione): 125235250.
  Glutathione disulfide <=> Glutathione. Protein dithiol + Glutathione disulfide <=> Protein disulfide + 2 Glutathione (R03915, EC 1.8.4.2). Catalysed by protein-disulfide reductase (glutathione): 125235250.
  Glutathione disulfide <=> Glutathione. 2 Glutathione + ROOH <=> Glutathione disulfide + H2O + ROH (R12578, EC 1.11.1.27). Catalysed by peroxiredoxin 6: Prx6a.
  Paragloboside <=> IV4Gala-nLc4-Cer. UDP-D-galactose + Paragloboside <=> UDP + IV4Gala-nLc4-Cer (R11375, EC 2.4.1.228). Catalysed by lactosylceramide 4-alpha-galactosyltransferase: 125233341, 125234958.
  Peptide <=> L-Proline. Peptide + H2O <=> L-Proline + Peptide (R00135, EC 3.4.11.5). Catalysed by cytosol aminopeptidase: 125229890, S-Lap.
  Pyridoxal <=> Pyridoxal phosphate. Pyridoxal phosphate + H2O <=> Pyridoxal + Orthophosphate (R00173, EC 3.1.3.74). Catalysed by pyridoxal phosphate phosphatase PHOSPHO2: 125239907.
  L-Asparagine <=> L-Aspartate. L-Asparagine + H2O <=> L-Aspartate + Ammonia (R00485, EC 3.5.1.1). Catalysed by L-asparaginase / beta-aspartyl-peptidase: 125233062.
  L-Asparagine <=> L-Aspartate. ATP + L-Aspartate + L-Glutamine + H2O <=> AMP + Diphosphate + L-Asparagine + L-Glutamate (R00578, EC 6.3.5.4). Catalysed by asparagine synthase (glutamine-hydrolysing): AsnS (125229440).
  IDP <=> IMP. IDP + H2O <=> IMP + Orthophosphate (R00961, EC 3.6.1.6). Catalysed by ectonucleoside triphosphate diphosphohydrolase 5/6: NTPase; soluble calcium-activated nucleotidase 1: 125233203.
  ITP <=> IMP. ITP + H2O <=> IMP + Diphosphate (R00720, EC 3.6.1.66). Catalysed by XTP/dITP diphosphohydrolase: 125227351.
  ITP <=> IDP. ATP + IDP <=> ADP + ITP (R00722, EC 2.7.4.6). Catalysed by nucleoside-diphosphate kinase: 125225429, nmdyn-D7, 125231062, awd.
  Ethanol <=> Acetaldehyde. Ethanol + NADP+ <=> Acetaldehyde + NADPH + H+ (R00746, EC 1.1.1.2). Catalysed by alcohol dehydrogenase (NADP+): 125232394.
  Ethanol <=> Acetaldehyde. Ethanol + NAD+ <=> Acetaldehyde + NADH + H+ (R00754, EC 1.1.1.1). Catalysed by S-(hydroxymethyl)glutathione dehydrogenase / alcohol dehydrogenase: Fdh.
  D-Sorbitol <=> D-Fructose. D-Sorbitol + NAD+ <=> D-Fructose + NADH + H+ (R00875, EC 1.1.1.14). Catalysed by L-iditol 2-dehydrogenase: Sodh2, 125234136.
  Dolichyl phosphate D-mannose <=> GDP-mannose + Dolichyl phosphate. GDP-mannose + Dolichyl phosphate <=> GDP + Dolichyl phosphate D-mannose (R01009, EC 2.4.1.83). Catalysed by dolichol-phosphate mannosyltransferase: Dpm1 (125237775); dolichol-phosphate mannosyltransferase subunit 3: Dpm3 (125233887).
  D-Ribose <=> D-Ribose 5-phosphate. ATP + D-Ribose <=> ADP + D-Ribose 5-phosphate (R01051, EC 2.7.1.15). Catalysed by ribokinase: 125235465.
  ADP-ribose <=> D-Ribose 5-phosphate. ADP-ribose + H2O <=> AMP + D-Ribose 5-phosphate (R01054, EC 3.6.1.13). Catalysed by ADP-ribose diphosphatase: 125230224.
  Histamine <=> L-Histidine. L-Histidine <=> Histamine + CO2 (R01167, EC 4.1.1.22). Catalysed by histidine decarboxylase: Hdc (125238942).
  2-Oxosuccinamate <=> Oxaloacetate. 2-Oxosuccinamate + H2O <=> Oxaloacetate + Ammonia (R00348, EC 3.5.1.3). Catalysed by omega-amidase: 125234140.
  Acyl-[acyl-carrier protein] <=> trans-2,3-Dehydroacyl-[acyl-carrier protein]. Acyl-[acyl-carrier protein] + NADP+ <=> trans-2,3-Dehydroacyl-[acyl-carrier protein] + NADPH + H+ (R01404, EC 1.3.1.-). Catalysed by fatty acid synthase, animal type: 125231710, 125232031, FASN1, FASN3, 125236730, 125237726; mitochondrial enoyl-[acyl-carrier protein] reductase / trans-2-enoyl-CoA reductase: 125230845, 125230883.
  D-Xylose <=> D-Xylonolactone. D-Xylose + NADP+ <=> D-Xylonolactone + NADPH + H+ (R01430, EC 1.1.1.179). Catalysed by dihydrodiol dehydrogenase / D-xylose 1-dehydrogenase (NADP): 125225755, 125235956.
  D-Xylose <=> Xylitol. Xylitol + NADP+ <=> D-Xylose + NADPH + H+ (R01431, EC 1.1.1.21). Catalysed by aldehyde reductase: 125239863.
  D-Xylose <=> D-Xylulose (R01432, EC 5.3.1.5). Catalysed by xylose isomerase: 125231789.
  Deoxycytidine <=> dCMP. dCMP + H2O <=> Deoxycytidine + Orthophosphate (R01664, EC 3.1.3.5, 3.1.3.89). Catalysed by 5'-nucleotidase: Nt5b, 125237722; 5'-deoxynucleotidase: 125225441.
  Deoxycytidine <=> dCMP. ATP + Deoxycytidine <=> ADP + dCMP (R01666, EC 2.7.1.145). Catalysed by deoxynucleoside kinase: 125225357, 125233047.
  Pyridoxal <=> Pyridoxamine. Pyridoxamine + H2O + Oxygen <=> Pyridoxal + Ammonia + Hydrogen peroxide (R01710, EC 1.4.3.5). Catalysed by pyridoxamine 5'-phosphate oxidase: Pnpo, 125230617.
  Pyridoxal <=> Pyridoxine. Pyridoxine + Oxygen <=> Pyridoxal + Hydrogen peroxide (R01711, EC 1.4.3.5). Catalysed by pyridoxamine 5'-phosphate oxidase: Pnpo, 125230617.
  (R)-S-Lactoylglutathione <=> (R)-Lactate. (R)-S-Lactoylglutathione + H2O <=> Glutathione + (R)-Lactate (R01736, EC 3.1.2.6). Catalysed by hydroxyacylglutathione hydrolase: tzn (125233225).
  D-Sorbitol <=> alpha-D-Glucose. D-Sorbitol + NADP+ <=> alpha-D-Glucose + NADPH + H+ (R01787, EC 1.1.1.21). Catalysed by aldehyde reductase: 125239863.
  Sedoheptulose <=> Sedoheptulose 7-phosphate. ATP + Sedoheptulose <=> ADP + Sedoheptulose 7-phosphate (R01844, EC 2.7.1.14). Catalysed by sedoheptulokinase: 125231240.
  D-Glucosamine <=> D-Glucosamine 6-phosphate. ATP + D-Glucosamine <=> ADP + D-Glucosamine 6-phosphate (R01961, EC 2.7.1.1). Catalysed by hexokinase: Hex-A, 125237520.
  Imidazole-4-acetaldehyde <=> Imidazole-4-acetate. Imidazole-4-acetaldehyde + NAD+ + H2O <=> Imidazole-4-acetate + NADH + H+ (R04065, EC 1.2.1.3). Catalysed by aldehyde dehydrogenase (NAD+): 125224705, 125227150, 125227303, Aldh, Aldh-III, 125242674, 125242731; aldehyde dehydrogenase family 7 member A1: Aldh7A1.
  N-Methylhistamine <=> Methylimidazole acetaldehyde. N-Methylhistamine + H2O + Oxygen <=> Methylimidazole acetaldehyde + Ammonia + Hydrogen peroxide (R04674, EC 1.4.3.4). Catalysed by monoamine oxidase: shps.
  5alpha-Pregnane-3,20-dione <=> Progesterone. 5alpha-Pregnane-3,20-dione + NADP+ <=> Progesterone + NADPH + H+ (R02208, EC 1.3.1.22). Catalysed by 3-oxo-5-alpha-steroid 4-dehydrogenase 3 / polyprenol reductase: 125228858.
  Arachidonate <=> Phosphatidylcholine. Phosphatidylcholine + H2O <=> 1-Acyl-sn-glycero-3-phosphocholine + Arachidonate (R01317, EC 3.1.1.4). Catalysed by secretory phospholipase A2: 125226196, GXIVsPLA2, 125231396, 125236659, 125239909, 125240933; phospholipase B1, membrane-associated: 125224873; calcium-independent phospholipase A2: iPLA2-VIA.
  Prostaglandin D2 <=> Prostaglandin H2. Prostaglandin H2 <=> Prostaglandin D2 (R02266, EC 5.3.99.2). Catalysed by prostaglandin-H2 D-isomerase / glutathione transferase: 125230923, 125231201, 125236881.
  Nicotinamide-beta-riboside <=> Nicotinamide. Nicotinamide-beta-riboside + Orthophosphate <=> Nicotinamide + alpha-D-Ribose 1-phosphate (R02294, EC 2.4.2.1). Catalysed by purine-nucleoside phosphorylase: 125232237.
  Nicotinamide-beta-riboside <=> Nicotinamide D-ribonucleotide. Nicotinamide D-ribonucleotide + H2O <=> Nicotinamide-beta-riboside + Orthophosphate (R02323, EC 3.1.3.5). Catalysed by 5'-nucleotidase: Nt5b, 125237722.
  Nicotinamide D-ribonucleotide <=> NAD+. ATP + Nicotinamide D-ribonucleotide <=> Diphosphate + NAD+ (R00137, EC 2.7.7.1, 2.7.7.18). Catalysed by nicotinamide mononucleotide adenylyltransferase: Nmnat.
  Nicotinamide-beta-riboside <=> Nicotinamide D-ribonucleotide. ATP + Nicotinamide-beta-riboside <=> ADP + Nicotinamide D-ribonucleotide (R02324, EC 2.7.1.22). Catalysed by nicotinamide/nicotinate riboside kinase: 125240978.
  Bilirubin <=> Bilirubin beta-diglucuronide. 2 UDP-glucuronate + Bilirubin <=> 2 UDP + Bilirubin beta-diglucuronide (R02389, EC 2.4.1.17). Catalysed by glucuronosyltransferase: 125225916, 125227612, 125227742, 125228846, 125230002, 125230261, 125230367, 125230437, 125230644, UGT46A2, 125231777, 125231781, 125231959, 125233103, 125233464, 125233546, UGT44A1, 125235392, 125235577, 125238939, 125238979, 125239780, 125239911, 125240528, 125240633, 125242064.
  Bilirubin <=> Biliverdin. Bilirubin + NAD+ <=> Biliverdin + NADH + H+ (R02391, EC 1.3.1.24). Catalysed by biliverdin reductase / flavin reductase: 125232571.
  Bilirubin <=> Biliverdin. Bilirubin + NADP+ <=> Biliverdin + NADPH + H+ (R02393, EC 1.3.1.24). Catalysed by biliverdin reductase / flavin reductase: 125232571.
  Cysteamine <=> Hypotaurine. Cysteamine + Oxygen <=> Hypotaurine (R02467, EC 1.13.11.19). Catalysed by cysteamine dioxygenase: 125238347.
  Deoxycytidine <=> Deoxyuridine. Deoxycytidine + H2O <=> Deoxyuridine + Ammonia (R02485, EC 3.5.4.5). Catalysed by cytidine deaminase: 125230975.
  Deoxyuridine <=> dUMP. ATP + Deoxyuridine <=> ADP + dUMP (R02099, EC 2.7.1.145). Catalysed by deoxynucleoside kinase: 125225357, 125233047.
  Deoxyuridine <=> dUMP. dUMP + H2O <=> Deoxyuridine + Orthophosphate (R02102, EC 3.1.3.5, 3.1.3.89). Catalysed by 5'-nucleotidase: Nt5b, 125237722; 5'-deoxynucleotidase: 125225441.
  Deoxyuridine <=> Uracil. Deoxyuridine + Orthophosphate <=> Uracil + 2-Deoxy-D-ribose 1-phosphate (R02484, EC 2.4.2.3, 2.4.2.1). Catalysed by uridine phosphorylase: 125232573, 125241711; purine-nucleoside phosphorylase: 125232237.
  Cinnamoyl-CoA <=> trans-Cinnamate. ATP + trans-Cinnamate + CoA <=> AMP + Diphosphate + Cinnamoyl-CoA (R02255, EC 6.2.1.12). Catalysed by 4-coumarate--CoA ligase: 125224676, 125230397, 125232415, 125232614, 125235118, 125235182, 125235183, 125235184, 125235185, 125235555, 125236232, 125236319, 125236320, 125236410, 125236549, 125236649, 125236671, 125236711, 125236776, 125237832, 125237838, 125237956, 125238644, 125238703, 125241177, 125242218.
  (R)-Lactaldehyde <=> Methylglyoxal. (R)-Lactaldehyde + NAD+ <=> Methylglyoxal + NADH + H+ (R02527, EC 1.1.1.79). Catalysed by glyoxylate/hydroxypyruvate reductase: 125230885, 125230887, 125231256.
  (R)-S-Lactoylglutathione <=> Methylglyoxal. (R)-S-Lactoylglutathione <=> Glutathione + Methylglyoxal (R02530, EC 4.4.1.5). Catalysed by lactoylglutathione lyase: Glo1 (125239792).
  Prostaglandin F2alpha <=> Prostaglandin E2. Prostaglandin F2alpha + NADP+ <=> Prostaglandin E2 + NADPH + H+ (R02581, EC 1.1.1.184, 1.1.1.189). Catalysed by carbonyl reductase 1: 125227238, 125227279, 125227995, 125229609, 125237474, 125237480, 125237653, 125237654, 125238120, 125242062.
  Prostaglandin E2 <=> Prostaglandin H2. Prostaglandin H2 <=> Prostaglandin E2 (R02265, EC 5.3.99.3). Catalysed by microsomal prostaglandin-E synthase 2: Su(P) (125241081); cytosolic prostaglandin-E synthase: 125240472, 125241659.
  N-Trimethyl-2-aminoethylphosphonate <=> CMP-N-trimethyl-2-aminoethylphosphonate. CTP + N-Trimethyl-2-aminoethylphosphonate <=> Diphosphate + CMP-N-trimethyl-2-aminoethylphosphonate (R02590, EC 2.7.7.15). Catalysed by choline-phosphate cytidylyltransferase: 125240547, 125240548.
  CMP-N-trimethyl-2-aminoethylphosphonate <=> Diacylglyceryl-N-trimethyl-2-aminoethylphosphonate. CMP-N-trimethyl-2-aminoethylphosphonate + 1,2-Diacyl-sn-glycerol <=> CMP + Diacylglyceryl-N-trimethyl-2-aminoethylphosphonate (R04922, EC 2.7.8.2). Catalysed by choline/ethanolamine phosphotransferase: bbc.
  beta-D-Fructose 2,6-bisphosphate <=> beta-D-Fructose 6-phosphate. beta-D-Fructose 2,6-bisphosphate + H2O <=> beta-D-Fructose 6-phosphate + Orthophosphate (R02731, EC 3.1.3.46). Catalysed by 6-phosphofructo-2-kinase / fructose-2,6-biphosphatase 3: 125231319.
  beta-D-Fructose 6-phosphate <=> alpha-D-Glucose 6-phosphate. alpha-D-Glucose 6-phosphate <=> beta-D-Fructose 6-phosphate (R02740, EC 5.3.1.9). Catalysed by glucose-6-phosphate isomerase: Pgi.
  2-Deoxy-D-ribose 1-phosphate <=> 2-Deoxy-D-ribose 5-phosphate (R02749, EC 5.4.2.7). Catalysed by phosphoglucomutase / phosphopentomutase: Pgm2a.
  2-Deoxy-D-ribose 5-phosphate <=> D-Glyceraldehyde 3-phosphate. 2-Deoxy-D-ribose 5-phosphate <=> D-Glyceraldehyde 3-phosphate + Acetaldehyde (R01066, EC 4.1.2.4). Catalysed by deoxyribose-phosphate aldolase: Dera (125226376).
  2-Deoxy-D-ribose 5-phosphate <=> Deoxyribose. 2-Deoxy-D-ribose 5-phosphate + ADP <=> Deoxyribose + ATP (R02750, EC 2.7.1.15). Catalysed by ribokinase: 125235465.
  XTP <=> Xanthosine 5'-phosphate. XTP + H2O <=> Xanthosine 5'-phosphate + Diphosphate (R02720, EC 3.6.1.66). Catalysed by XTP/dITP diphosphohydrolase: 125227351.
  5-Hydroxyindoleacetaldehyde <=> Serotonin. Serotonin + H2O + Oxygen <=> 5-Hydroxyindoleacetaldehyde + Ammonia + Hydrogen peroxide (R02908, EC 1.4.3.4). Catalysed by monoamine oxidase: shps.
  Pantetheine <=> Pantetheine 4'-phosphate. ATP + Pantetheine <=> ADP + Pantetheine 4'-phosphate (R02971, EC 2.7.1.33). Catalysed by type II pantothenate kinase: fbl, 125241165.
  Leukotriene B4 <=> Leukotriene A4. Leukotriene A4 + H2O <=> Leukotriene B4 (R03057, EC 3.3.2.6). Catalysed by leukotriene-A4 hydrolase: 125234663.
  3-Mercaptolactate <=> Mercaptopyruvate. 3-Mercaptolactate + NAD+ <=> Mercaptopyruvate + NADH + H+ (R03104, EC 1.1.1.27). Catalysed by L-lactate dehydrogenase: Ldh.
  4-Trimethylammoniobutanal <=> 4-Trimethylammoniobutanoate. 4-Trimethylammoniobutanal + NAD+ + H2O <=> 4-Trimethylammoniobutanoate + NADH + H+ (R03283, EC 1.2.1.3). Catalysed by aldehyde dehydrogenase (NAD+): 125224705, 125227150, 125227303, Aldh, Aldh-III, 125242674, 125242731; aldehyde dehydrogenase family 7 member A1: Aldh7A1.
  4-Trimethylammoniobutanoate <=> Carnitine. 4-Trimethylammoniobutanoate + 2-Oxoglutarate + Oxygen <=> Carnitine + Succinate + CO2 (R02397, EC 1.14.11.1). Catalysed by gamma-butyrobetaine dioxygenase: 125225392.
  Pseudouridine <=> Pseudouridine 5'-phosphate. ATP + Pseudouridine <=> ADP + Pseudouridine 5'-phosphate (R03315, EC 2.7.1.83). Catalysed by pseudouridylate synthase / pseudouridine kinase: 125240868.
  Protein lysine <=> Procollagen 5-hydroxy-L-lysine. Protein lysine + 2-Oxoglutarate + Oxygen <=> Procollagen 5-hydroxy-L-lysine + Succinate + CO2 (R03376, EC 1.14.11.4). Catalysed by procollagen-lysine,2-oxoglutarate 5-dioxygenase, invertebrate: Plod (125240657).
  Procollagen 5-hydroxy-L-lysine <=> 5-(D-Galactosyloxy)-L-lysine-procollagen. UDP-alpha-D-galactose + Procollagen 5-hydroxy-L-lysine <=> UDP + 5-(D-Galactosyloxy)-L-lysine-procollagen (R03380, EC 2.4.1.50). Catalysed by collagen beta-1,O-galactosyltransferase: Cap-d3 (125241274).
  L-Hydroxylysine <=> 5-Phosphooxy-L-lysine. GTP + L-Hydroxylysine <=> GDP + 5-Phosphooxy-L-lysine (R03378, EC 2.7.1.81). Catalysed by hydroxylysine kinase: 125242240.
  1-(1-Alkenyl)-sn-glycero-3-phosphoethanolamine <=> sn-Glycero-3-phosphoethanolamine. 1-(1-Alkenyl)-sn-glycero-3-phosphoethanolamine + H2O <=> Aldehyde + sn-Glycero-3-phosphoethanolamine (R03415, EC 3.3.2.2). Catalysed by alkenylglycerophosphocholine hydrolase: 125235817.
  N6,N6,N6-Trimethyl-L-lysine <=> (3S)-3-Hydroxy-N6,N6,N6-trimethyl-L-lysine. N6,N6,N6-Trimethyl-L-lysine + 2-Oxoglutarate + Oxygen <=> (3S)-3-Hydroxy-N6,N6,N6-trimethyl-L-lysine + Succinate + CO2 (R03451, EC 1.14.11.8). Catalysed by trimethyllysine dioxygenase: Tmlh (125228611).
  1D-myo-Inositol 3,4,5,6-tetrakisphosphate <=> 1D-myo-Inositol 1,3,4,5,6-pentakisphosphate. ATP + 1D-myo-Inositol 3,4,5,6-tetrakisphosphate <=> ADP + 1D-myo-Inositol 1,3,4,5,6-pentakisphosphate (R03479, EC 2.7.1.134). Catalysed by inositol-1,3,4-trisphosphate 5/6-kinase / inositol-tetrakisphosphate 1-kinase: 125235376.
  Phylloquinone <=> Vitamin K1 epoxide. Phylloquinone + Oxidized dithiothreitol + H2O <=> Vitamin K1 epoxide + Dithiothreitol (R03511, EC 1.17.4.4). Catalysed by vitamin-K-epoxide reductase (warfarin-sensitive): Vkor (125230495).
  Vitamin K1 epoxide <=> Phylloquinol. Gla protein + Vitamin K1 epoxide + H2O <=> Gla protein precursor + Phylloquinol + CO2 + Oxygen (R05144, EC 4.1.1.90). Catalysed by vitamin K-dependent gamma-carboxylase: 125226448.
  2-Hydroxyglutarate <=> 2-Oxoglutarate. 2-Hydroxyglutarate + FAD <=> 2-Oxoglutarate + FADH2 (R03534, EC 1.1.99.2). Catalysed by 2-hydroxyglutarate dehydrogenase: L2HGDH (125230697).
  Carbamate <=> Carbamoyl phosphate. ATP + Carbamate <=> ADP + Carbamoyl phosphate (R01395, EC 6.3.5.5). Catalysed by carbamoyl-phosphate synthase / aspartate carbamoyltransferase / dihydroorotase: rudimentary.
  Hydrogen selenide <=> Selenophosphoric acid. ATP + Hydrogen selenide + H2O <=> AMP + Selenophosphoric acid + Orthophosphate (R03595, EC 2.7.9.3). Catalysed by selenide, water dikinase: Sps1 (125234518).
  Linoleate <=> Phosphatidylcholine. Phosphatidylcholine + H2O <=> 1-Acyl-sn-glycero-3-phosphocholine + Linoleate (R07064, EC 3.1.1.4). Catalysed by secretory phospholipase A2: 125226196, GXIVsPLA2, 125231396, 125236659, 125239909, 125240933; phospholipase B1, membrane-associated: 125224873; calcium-independent phospholipase A2: iPLA2-VIA.
  Glutaminyl-tRNA <=> L-Glutamine. ATP + L-Glutamine + tRNA(Gln) <=> AMP + Diphosphate + Glutaminyl-tRNA (R03652, EC 6.1.1.18). Catalysed by glutaminyl-tRNA synthetase: GlnRS (125228993).
  L-Dopachrome <=> 5,6-Dihydroxyindole-2-carboxylate (R03673, EC 5.3.3.12). Catalysed by dopachrome tautomerase: Y-fb (125239185), Y-fa (125239363).
  5,6-Dihydroxyindole <=> Indole-5,6-quinone. 2 5,6-Dihydroxyindole + Oxygen <=> 2 Indole-5,6-quinone + 2 H2O (R04884, EC 1.14.18.1). Catalysed by tyrosinase: 125236386, PPO2.
  2-Dehydro-3-deoxy-L-fuconate <=> L-Fuconate. L-Fuconate <=> 2-Dehydro-3-deoxy-L-fuconate + H2O (R03688, EC 4.2.1.68). Catalysed by L-fuconate dehydratase: 125225519.
  Aminoacetone <=> Methylglyoxal. Aminoacetone + H2O + Oxygen <=> Methylglyoxal + Ammonia + Hydrogen peroxide (R02529, EC 1.4.3.4). Catalysed by monoamine oxidase: shps.
  Tryparedoxin <=> Tryparedoxin disulfide. 2'-Deoxyribonucleoside diphosphate + Tryparedoxin disulfide + H2O <=> Ribonucleoside diphosphate + Tryparedoxin (R08363, EC 1.17.4.1). Catalysed by ribonucleoside-diphosphate reductase subunit M1: RnrL; ribonucleoside-diphosphate reductase subunit M2: RnrS.
  Protein lysine <=> Protein N6-methyl-L-lysine. Protein lysine + S-Adenosyl-L-methionine <=> Protein N6-methyl-L-lysine + S-Adenosyl-L-homocysteine (R03875, EC 2.1.1.354, 2.1.1.355, 2.1.1.356, 2.1.1.357, 2.1.1.359, 2.1.1.360, 2.1.1.361, 2.1.1.367). Catalysed by [histone H3]-lysine9 N-methyltransferase (ecotropic virus integration site 1 protein): 125231227; [histone H3]-lysine4 N-trimethyltransferase ASH1L: ash1 (125233846); [histone H3]-lysine4 N-trimethyltransferase MLL1: trx (125233677); [histone H3]-lysine4 N-trimethyltransferase MLL3: 125242698; [histone H3]-lysine4 N-trimethyltransferase MLL5: upSET (125226667); [histone H3]-lysine9 N-trimethyltransferase SUV39H: Eif2g (125229425); [histone H3]-lysine9 N-trimethyltransferase EHMT: G9a (125240837); [histone H3]-lysine4 N-trimethyltransferase SETD1: Set1 (125236370); [histone H3]-lysine36 N-trimethyltransferase: Set2 (125227134); [histone H3]-lysine4/36 N-trimethyltransferase SMYD: Smyd3 (125241834); [histone H3]-lysine79 N-trimethyltransferase: gpp (125225307); [histone H4]-lysine20 N-methyltransferase SETD8: Set8 (125236303); [histone H3]-lysine27 N-trimethyltransferase EZH2: E(z) (125232110); [histone H3]-lysine36 N-dimethyltransferase SETMAR: 125226997, 125240955, 125241893.
  Protein N6-methyl-L-lysine <=> Protein N6,N6-dimethyl-L-lysine. S-Adenosyl-L-methionine + Protein N6-methyl-L-lysine <=> S-Adenosyl-L-homocysteine + Protein N6,N6-dimethyl-L-lysine (R04866, EC 2.1.1.354, 2.1.1.355, 2.1.1.356, 2.1.1.357, 2.1.1.359, 2.1.1.360, 2.1.1.362). Catalysed by [histone H3]-lysine4 N-trimethyltransferase ASH1L: ash1; [histone H3]-lysine4 N-trimethyltransferase MLL1: trx; [histone H3]-lysine4 N-trimethyltransferase MLL3: 125242698; [histone H3]-lysine4 N-trimethyltransferase MLL5: upSET; [histone H3]-lysine9 N-trimethyltransferase SUV39H: Eif2g; [histone H3]-lysine9 N-trimethyltransferase EHMT: G9a; [histone H3]-lysine4 N-trimethyltransferase SETD1: Set1; [histone H3]-lysine36 N-trimethyltransferase: Set2; [histone H3]-lysine4/36 N-trimethyltransferase SMYD: Smyd3; [histone H3]-lysine79 N-trimethyltransferase: gpp; [histone H4]-N-methyl-L-lysine20 N-methyltransferase: Hmt4-20 (125229045); [histone H3]-lysine27 N-trimethyltransferase EZH2: E(z); [histone H3]-lysine36 N-dimethyltransferase SETMAR: 125226997, 125240955, 125241893.
  Protein N6,N6-dimethyl-L-lysine <=> Protein N6,N6,N6-trimethyl-L-lysine. S-Adenosyl-L-methionine + Protein N6,N6-dimethyl-L-lysine <=> S-Adenosyl-L-homocysteine + Protein N6,N6,N6-trimethyl-L-lysine (R04867, EC 2.1.1.354, 2.1.1.355, 2.1.1.356, 2.1.1.359, 2.1.1.360). Catalysed by [histone H3]-lysine4 N-trimethyltransferase ASH1L: ash1; [histone H3]-lysine4 N-trimethyltransferase MLL1: trx; [histone H3]-lysine4 N-trimethyltransferase MLL3: 125242698; [histone H3]-lysine4 N-trimethyltransferase MLL5: upSET; [histone H3]-lysine9 N-trimethyltransferase SUV39H: Eif2g; [histone H3]-lysine9 N-trimethyltransferase EHMT: G9a; [histone H3]-lysine4 N-trimethyltransferase SETD1: Set1; [histone H3]-lysine36 N-trimethyltransferase: Set2; [histone H3]-lysine4/36 N-trimethyltransferase SMYD: Smyd3; [histone H3]-lysine79 N-trimethyltransferase: gpp; [histone H3]-lysine27 N-trimethyltransferase EZH2: E(z).

Name of this pathway: Metabolic pathways - Leguminivora glycinivorella (soybean pod borer)
KEGG pathway lgly01100
